Novobiocin biosynthesis - Bacillus thuringiensis BMB171
KEGG pathway btb00401
Organism: Bacillus thuringiensis BMB171 (Prokaryotes > Bacteria > Bacilli > Bacillus)
The steps and any description are KEGG's general ones. This genome's genes are matched to them by orthology.
Class: Metabolism > Biosynthesis of other secondary metabolites

## Reactions
L-Tyrosine <=> 3-(4-Hydroxyphenyl)pyruvate. L-Tyrosine + 2-Oxoglutarate <=> 3-(4-Hydroxyphenyl)pyruvate + L-Glutamate (R00734, EC 2.6.1.1, 2.6.1.9). Catalysed by aspartate aminotransferase: aspB (BMB171_C1377); histidinol-phosphate aminotransferase: hisC1 (BMB171_C1351), hisC2 (BMB171_C2647).
Prephenate => 3-(4-Hydroxyphenyl)pyruvate. Prephenate + NAD+ <=> 3-(4-Hydroxyphenyl)pyruvate + CO2 + NADH + H+ (R01728, EC 1.3.1.12). Catalysed by prephenate dehydrogenase: tyrA (BMB171_C2646).
